iCTH754 (maranasgroup/iCTH669): genome-scale metabolic model of an organism or community that the file does not name
File iCTH754_comm.sbml in the GitHub repository maranasgroup/iCTH669.
This genome-scale model of Clostridium thermocellum is built upon the genome-scale model presented in:
Title: Development of a Genome-Scale Metabolic Model of Clostridium thermocellum and Its Applications for Integration of Multi-Omics Datasets and Computational Strain Design
Authors: Garcia, Sergio; Thompson, R. Adam; Giannone, Richard J.; Dash, Satyakam; Maranas, Costas D. ; and Trinh, Cong T.
Journal: Fronteirs in Bioengineering and Biotechnology
This new model is named iCTH741, as indicated above.
KEGG genome identifier: T00474

The model has 896 reactions, 828 metabolites and 743 genes. Metabolites by compartment: cytosol 755, extracellular space 73.
The model file names no subsystems; reactions are grouped by the subsystem or pathway that their identifiers have in BiGG, VMH, KEGG or MetaCyc, so a group may be only a fragment of its pathway.

Subsystems (reactions, genes):
- Exchange and demand reactions: 73, 0
- Cofactor and Prosthetic Group Biosynthesis: 67, 82
- Reactions with no subsystem: 61, 117
- Nucleotide Salvage Pathway: 61, 25
- Transport: 52, 117
- Cell Envelope Biosynthesis: 46, 33
- Alternate Carbon Metabolism: 32, 33
- Arginine and proline metabolism: 23, 28
- tRNA charging: 20, 21
- Pyrimidine metabolism: 18, 5
- Purine and Pyrimidine Biosynthesis: 18, 17
- Glycolysis / Gluconeogenesis: 14, 25
- Histidine metabolism: 14, 15
- Cysteine Metabolism: 13, 19
- Tyrosine, Tryptophan, and Phenylalanine Metabolism: 13, 20
- Valine, leucine, and isoleucine metabolism: 12, 12
- Transport, extracellular: 12, 29
- Methionine Metabolism: 12, 15
- Membrane Lipid Metabolism: 11, 7
- Phenylalanine, tyrosine and tryptophan biosynthesis: 10, 12
- Biotin metabolism: 10, 6
- Threonine and Lysine Metabolism: 9, 12
- Pyruvate metabolism: 8, 8
- Folate biosynthesis: 8, 4
- Folate Metabolism: 8, 6
- ATP-driven transport: 8, 15
- Amino sugar and nucleotide sugar metabolism: 7, 8
- Fructose and mannose metabolism: 7, 9
- Valine, leucine and isoleucine biosynthesis: 7, 10
- Limonene and pinene degradation: 7, 8
- Fatty acid biosynthesis: 6, 9
- Naphthalene degradation: 6, 4
- NAD Metabolism: 5, 5
- Citric Acid Cycle: 5, 6
- Alanine and Aspartate Metabolism: 5, 14
- Pantothenate and CoA biosynthesis: 5, 3
- Propanoate metabolism: 5, 12
- One carbon pool by folate: 5, 4
- Pentose phosphate pathway: 5, 7
- Phenylalanine metabolism: 5, 4
- Peptidoglycan biosynthesis: 5, 2
- Complex Alcohol Metabolism: 5, 1
- Glutamate metabolism: 4, 14
- Glycine and Serine Metabolism: 4, 5
- Aminosugar metabolism: 4, 8
- Glycine, serine and threonine metabolism: 4, 7
- Purine metabolism: 4, 6
- Glycerophospholipid metabolism: 4, 3
- Butanoate metabolism: 4, 5
- Amino Acid Metabolism: 4, 6
- Lysine biosynthesis: 4, 4
- Valine, leucine and isoleucine degradation: 4, 2
- Peptidoglycan Metabolism: 4, 2
- Biosynthesis of steroids: 4, 5
- Central Metabolism: 3, 15
- Citrate cycle (TCA cycle): 3, 4
- Galactose metabolism: 3, 3
- Nucleotides: 3, 4
- Glycerolipid metabolism: 3, 2
- Nicotinate and nicotinamide metabolism: 3, 2
- Terpenoid backbone biosynthesis: 3, 4
- Drug metabolism - other enzymes: 3, 3
- Anaplerotic Reactions: 2, 2
- Aminosugars metabolism: 2, 2
- Thiamine metabolism: 2, 1
- Pentose and glucuronate interconversions: 2, 2
- Energy Metabolism: 2, 2
- Oxidative Phosphorylation: 2, 5
- Cysteine and methionine metabolism: 2, 4
- Tryptophan metabolism: 2, 1
- Penicillin and cephalosporin biosynthesis: 2, 1
- Porphyrin and chlorophyll metabolism: 2, 2
- Benzoate degradation: 2, 3
- Aminobenzoate degradation: 2, 5
- Vitamins and Cofactor Biosynthesis: 2, 1
- Tropane, piperidine and pyridine alkaloid biosynthesis: 2, 5
- Bisphenol degradation: 2, 4
- Cofactor biosynthesis: Thiamine (B1): 2, 4
- Lipopolysaccharide Biosynthesis / Recycling: 2, 1
- Methanogenesis: 2, 3
- Glycolysis / Gluconeogenesis;Alanine and aspartate metabolism: 1, 3
- Glutamate metabolism;Nitrogen metabolism: 1, 5
- UREA CYCLE: 1, 7
- Nitrite metabolism: 1, 1
- Glutathione metabolism: 1, 0
- TCA cycle: 1, 3
- Alanine, aspartate and glutamate metabolism: 1, 1
- Nucleotide Metabolism: 1, 1
- Glyoxylate Metabolism: 1, 1
- superpathway of L-methionine biosynthesis (by sulfhydrylation): 1, 3
- Sulfur metabolism: 1, 2
- Biosynthesis of 12-, 14- and 16-membered macrolides: 1, 1
- Cellulose Metabolism: 1, 1
- Methionine and cysteine metabolism: 1, 3
- N-Glycan biosynthesis: 1, 3
- Methylglyoxal Metabolism: 1, 1
- Zeatin biosynthesis: 1, 1
- Fatty acid activation: 1, 1
- Glycine, serine and threonine metabolism;Lysine biosynthesis: 1, 2
- Murein Biosynthesis: 1, 2
- Pyrimidine Biosynthesis: 1, 2
- Glyoxylate and dicarboxylate metabolism: 1, 1
- Urea cycle and metabolism of amino groups: 1, 1
- Cholesterol metabolism: 1, 1
- L-lysine biosynthesis I: 1, 1
- Urea cycle/amino group metabolism: 1, 1
- Carbohydrate Metabolism: 1, 0
- Cofactor and Prosthetic Group Biosynthesis, Pantothenate and CoA Biosynthesis: 1, 1
- Energy Production and Conversion: 1, 2
- Lysine degradation: 1, 1
- Sphingolipid metabolism: 1, 1
- Purine metabolism (De novo): 1, 1
- CoA Biosynthesis: 1, 1
- Tetrahydrobiopterin: 1, 1
- gallate degradation II: 1, 3
- Riboflavin metabolism: 1, 1
- lactose degradation II: 1, 1
- Tyrosine metabolism: 1, 1
- Cyanoamino acid metabolism: 1, 3
- Stilbene, coumarine and lignin biosynthesis: 1, 3
- Respiration: 1, 3
- Cofactor biosynthesis: Vitamin B6: 1, 1
- Vitamin B12 metabolism: 1, 1
- Phenylpropanoid biosynthesis: 1, 1
- Caprolactam degradation: 1, 4
- Fatty acid synthesis: 1, 2
- Geraniol degradation: 1, 1
- ribose phosphorylation: 1, 1
- Methane metabolism: 1, 1
- Hydrogen production: 1, 8
- iron reduction and absorption: 1, 0
- Nucleotide sugar metabolism: 1, 0
- Aromatic Compounds Degradation, Phenylacetyl CoA Catabolom: 1, 0
- Starch and sucrose metabolism: 1, 0
- Biosynthesis of unsaturated fatty acids: 1, 1
- Cell Wall/Membrane/Envelope Metabolism: 1, 0
- Teichoic acid biosynthesis: 1, 0
- Biomass and maintenance functions: 1, 0
- sedoheptulose bisphosphate bypass: 1, 1
- Alternate Carbon and Nitrogen source, D Amino acids Metabolism: 1, 0
- Redox Metabolism: 1, 1
- Cofactor biosynthesis: Biotin biosynthesis: 1, 2
- (aminomethyl)phosphonate degradation: 1, 1
- Transport of unknown mechanism: 1, 1
- Exchange Flux: 1, 0

Biomass reaction C. therm biomass objective function for cellulose grown cultures, protein content: 0.382549 L Alanyl tRNA c + 0.133158 L Arginyl tRNA c + 0.218144 Asn tRNAAsn c + 0.230312 L Aspartyl tRNAAsp c + 0.0516767 L Cysteinyl tRNACys c + 0.278629 L Glutamyl tRNA Glu c + 0.0938856 Gln tRNAGln c + 0.475572 Glycyl tRNAGly c + 0.0492039 L Histidyl tRNAHis c + 0.345599 L Isoleucyl tRNAIle c + 0.35252 L Leucyl tRNA c + 0.293862 L Lysine tRNA Lys c + 0.0898997 L Methionyl tRNA c + 0.137072 L Phenylalanyl tRNAPhe c + 0.157368 L Prolyl tRNAPro c + 0.307287 L Seryl tRNASer c + 0.226215 L Threonyl tRNAThr c + 0.0231846 L Tryptophanyl tRNATrp c + 0.124636 L Tyrosyl tRNATyr c + 0.324388 L Valyl tRNAVal c + 6.409 H2O_c + 6.409 ATP_c => 6.409 AMP_c + 6.409 H plus c + 6.409 PPi_c + biomass sub-pseudometabolite, protein component + 0.382549 tRNAAla_c + 0.133158 tRNAArg_c + 0.218144 tRNAAsn_c + 0.230312 tRNAAsp_c + 0.0516767 tRNACys_c + 0.278629 tRNA Glu c + 0.0938856 tRNAGln_c + 0.475572 tRNAGly_c + 0.0492039 tRNAHis_c + 0.345599 tRNAIle_c + 0.35252 tRNALeu_c + 0.293862 tRNALys_c + 0.0898997 tRNAMet_c + 0.137072 tRNAPhe_c + 0.157368 tRNAPro_c + 0.307287 tRNASer_c + 0.226215 tRNAThr_c + 0.0231846 tRNATrp_c + 0.124636 tRNATyr_c + 0.324388 tRNAVal_c

Biomass reaction C. therm biomass objective function for cellulose grown cultures, neucleic acid synthesis: 0.0271401 dATP_c + 0.0161971 dCTP_c + 0.0142218 dGTP_c + 0.0279471 TTP_c + 0.0425729 CTP_c + 0.037417 GTP_c + 0.0663364 UTP_c + 0.502 H2O_c + 0.270168 ATP_c => 0.208687 AMP_c + 0.502 H plus c + 0.502 PPi_c + biomass sub-pseudometabolite, neucleic acid component